1199191.3 (emmamglass/PATHGENN): Pentose and glucuronate interconversions
Organism: Legionella pneumophila subsp. pneumophila str. Thunder Bay
4 reactions and 3 genes.
The model file names no subsystems; reactions are grouped by the subsystem or pathway that their identifiers have in BiGG, VMH, KEGG or MetaCyc, so a group may be only a fragment of its pathway.
Gene identifiers with a prefix, such as lpn:lpg1351, appear to be sequence matches in KEGG and can belong to other species.

1. 2,5-dioxopentanoate:NADP+ 5-oxidoreductase, EC 1.2.1.26, 1.2.1.3
   2,5-Dioxopentanoate + NADP + H2O <=> NADPH + 2-Oxoglutarate + 2 H+  (cytosol)
   Genes: lpn:lpg1351 or bxe:Bxe_A0172

2. D-xylose:NADP+ 1-oxidoreductase, EC 1.1.1.179
   beta-D-Xylose + NADP <=> D-Xylonolactone + NADPH + H+  (cytosol)
   Genes: bthv:CQJ30_02905

3. D-xylose:NAD+ 1-oxidoreductase, EC 1.1.1.121
   NAD + beta-D-Xylose <=> NADH + H+ + D-Xylonolactone  (cytosol)
   Genes: bthv:CQJ30_02905

4. UTP:alpha-D-glucose-1-phosphate uridylyltransferase, EC 2.7.7.9
   UTP + Glucose-1-phosphate <=> PPi + UDP-glucose  (cytosol)

Genes: lpn:lpg1351, bxe:Bxe_A0172, bthv:CQJ30_02905